SRR9220007.asm1 (Gibbons-Lab/2021_microbiome_course_data): Glycine, serine and threonine metabolism
Organism: an organism or community that the file does not name
7 reactions and 6 genes.
The model file names no subsystems; reactions are grouped by the subsystem or pathway that their identifiers have in BiGG, VMH, KEGG or MetaCyc, so a group may be only a fragment of its pathway.

reaction | equation | compartment | EC | gene rule | PMID
CHOLD3 | Choline + NADP+ → Betaine aldehyde + H+ + NADPH | cytosol | - | k141_22_379 or k141_7_69 | -
BETALDHx: Betaine-aldehyde dehydrogenase | Betaine aldehyde + H2O + NAD+ → Glycine betaine + 2 H+ + NADH | cytosol | 1.2.1.8 | - | -
GCCa: Glycine-cleavage complex | Glycine + H+ + Lipoylprotein S2X → S Aminomethyldihydrolipoylprotein CH6NS2X + CO2 | cytosol | 1.4.4.2 | k141_14_48 | -
OBDHc: 2-Oxobutanoate dehydrogenase, cytosolic | 2-Oxobutanoate + CoA + NAD+ → CO2 + NADH + Propanoyl-CoA | cytosol | - | k141_26_228 | -
SERDA | L-Serine → 2-aminoprop-2-enoate + H2O + H+ | cytosol | - | k141_5_201 | -
APDH | 2-aminoprop-2-enoate + H2O + H+ → Ammonium + Pyruvate | cytosol | - | - | -
SER_AL: L-serine ammonia-lyase | L-Serine → H+ + Ammonia + Pyruvate | cytosol | 4.3.1.15, 4.3.1.17, 4.3.1.19 | k141_9_4 | -